Lactobacillus acetotolerans strain UBA5427 (Tjmoutinho/Lactobacillus): Glycerophospholipid metabolism
Organism: Lactobacillus acetotolerans
8 reactions and 8 genes.
The model file names no subsystems; reactions are grouped by the subsystem or pathway that their identifiers have in BiGG, VMH, KEGG or MetaCyc, so a group may be only a fragment of its pathway.

- H2O + Glycerophosphocholine → H+ + Glycerol-3-phosphate + Choline in the cytosol. sn-Glycero-3-phosphocholine glycerophosphohydrolase (EC 3.1.4.2, 3.1.4.46), encoded by 1600_._25_._peg_._1067 or 1600_._25_._peg_._1337 or 1600_._25_._peg_._634.
- NADP + Glycerol-3-phosphate ⇌ NADPH + H+ + Glycerone-phosphate in the cytosol. sn-Glycerol-3-phosphate:NADP+ 2-oxidoreductase (EC 1.1.1.94), encoded by 1600_._25_._peg_._1019 or 1600_._25_._peg_._1019.
- NAD + Glycerol-3-phosphate ⇌ NADH + H+ + Glycerone-phosphate in the cytosol. sn-Glycerol-3-phosphate:NAD+ 2-oxidoreductase (EC 1.1.1.8, 1.1.1.94), encoded by 1600_._25_._peg_._1019 or 1600_._25_._peg_._1019.
- H2O + Glycerophosphoethanolamine ⇌ H+ + Glycerol-3-phosphate + Aminoethanol in the cytosol. sn-Glycero-3-phosphoethanolamine glycerophosphohydrolase (EC 3.1.4.2, 3.1.4.46), encoded by 1600_._25_._peg_._1067 or 1600_._25_._peg_._1337 or 1600_._25_._peg_._634.
- CTP + Glycerol-3-phosphate ⇌ PPi + CDPglycerol in the cytosol. CTP:sn-glycerol-3-phosphate cytidylyltransferase (EC 2.7.7.39), encoded by 1600_._25_._peg_._158.
- Aminoethanol ⇌ NH3 + Acetaldehyde in the cytosol. ethanolamine ammonia-lyase (acetaldehyde-forming) (EC 4.3.1.7), encoded by 1600_._25_._peg_._1277.
- ATP + Choline ⇌ ADP + H+ + Phosphocholine in the cytosol. ATP:choline phosphotransferase (EC 2.7.1.32), encoded by 1600_._25_._peg_._1168.
- CTP + Phosphoethanolamine ⇌ PPi + CDPethanolamine in the cytosol. CTP:ethanolamine-phosphate cytidylyltransferase (EC 2.7.7.14), encoded by 1600_._25_._peg_._681.

Genes: 1600_._25_._peg_._1277, 1600_._25_._peg_._1019, 1600_._25_._peg_._1067, 1600_._25_._peg_._1337, 1600_._25_._peg_._634, 1600_._25_._peg_._681, 1600_._25_._peg_._1168, 1600_._25_._peg_._158